Oxidative phosphorylation in Homo sapiens
Subsystem of blankName (saracardoso/Metabolic_Models), a genome-scale metabolic model of Homo sapiens. It holds 10 reactions and 100 genes.

1. MAR03975, EC 3.6.1.1
   H2O + PPi -> H+ + 2 Pi  (endoplasmic reticulum)
   Genes: LHPP or PPA2 or PRUNE1 or PPA1
   Evidence: PMID 10542310, 16300924

2. MAR03977, EC 3.6.1.1
   H2O + PPi -> H+ + 2 Pi  (cytosol)
   Genes: LHPP or PPA2 or PRUNE1 or PPA1
   Evidence: PMID 10542310, 16300924 Closed in the default model.

3. MAR03979, EC 3.6.1.1
   H2O + PPi -> H+ + 2 Pi  (peroxisome)
   Genes: LHPP or PPA2 or PRUNE1 or PPA1
   Evidence: PMID 10542310, 16300924 Closed in the default model.

4. MAR06911, EC 1.5.5.1
   FADH2 + ubiquinone <-> FAD + ubiquinol  (mitochondria)
   Genes: ETFB or ETFA or SDHC or ETFDH

5. MAR06912, EC 3.6.1.1
   H2O + PPi -> H+ + 2 Pi  (mitochondria)
   Genes: LHPP or PPA2 or PRUNE1 or PPA1
   Evidence: PMID 10542310, 16300924

6. MAR06916, EC 3.6.1.3, 3.6.1.5, 3.6.3.1, 3.6.3.10, 3.6.3.14, 3.6.3.8, 3.6.3.9, 3.6.4.3, 3.6.4.4, 3.6.4.6, 3.6.4.12, 3.6.4.13
   ADP [mitochondria] + Pi [mitochondria] + 3 H+ [inner mitochondria] -> ATP [mitochondria] + 2 H+ [mitochondria] + H2O [mitochondria]
   Genes: ATP5F1D and ATP5F1B and ATP5PB and ATP5F1E and ATP5MC2 and ATP5F1A and ATP5MC3 and ATP5PF and ATP5MJ and ATP5MC1 and ATP5F1C and ATP5MG and ATP5PD and ATP5ME and ATP5MK and MT-ATP6 and MT-ATP8 and ATP5MF and ATP5PO
   Evidence: PMID 2687158

7. MAR06921, EC 1.6.5.3
   5 H+ [mitochondria] + NADH [mitochondria] + ubiquinone [mitochondria] -> NAD+ [mitochondria] + ubiquinol [mitochondria] + 4 H+ [inner mitochondria]
   Genes: NDUFAB1 and NDUFS1 and NDUFB4 and NDUFB2 and NDUFB7 and NDUFC1 and NDUFS8 and NDUFS7 and NDUFB3 and NDUFA8 and NDUFA1 and NDUFA5 and NDUFA10 and NDUFA2 and NDUFB5 and NDUFA9 and NDUFB10 and NDUFS6 and NDUFB11 and NDUFB9 and NDUFC2 and NDUFS2 and NDUFV3 and NDUFS4 and NDUFB6 and NDUFB8 and NDUFV1 and NDUFS5 and NDUFA3 and NDUFA11 and NDUFV2 and NDUFB1 and NDUFA12 and NDUFA6 and NDUFA13 and COXFA4 and MT-ND6 and MT-ND2 and MT-ND5 and MT-ND3 and MT-ND4 and MT-ND1 and MT-ND4L and NDUFS3
   Evidence: PMID 8443209

8. MAR06914, EC 1.9.3.1
   4 ferrocytochrome C [mitochondria] + 8 H+ [mitochondria] + O2 [mitochondria] -> 4 ferricytochrome C [mitochondria] + 2 H2O [mitochondria] + 4 H+ [inner mitochondria]
   Genes: COX6A1 and COX7A2 and COX6B1 and COX7C and COX4I2 and COX4I1 and COX7B and COX5B and COX6A2 and COX6B2 and COX7A1 and COX6C and COX7B2 and COX8A and COX5A and COX8C and MT-CO2 and MT-CO1 and MT-CO3
   Evidence: PMID 3030416 Closed in the default model.

9. MAR06918, EC 1.10.2.2
   2 ferricytochrome C [mitochondria] + 2 H+ [mitochondria] + ubiquinol [mitochondria] -> 2 ferrocytochrome C [mitochondria] + ubiquinone [mitochondria] + 4 H+ [inner mitochondria]
   Genes: UQCRC1 and UQCR11 and UQCRC2 and UQCRB and UQCRQ and UQCRFS1 and UQCRH and CYC1 and UQCR10 and MT-CYB
   Evidence: PMID 459885

10. CYOOm3i
   4 ferrocytochrome C [mitochondria] + 7.92 H+ [mitochondria] + O2 [mitochondria] -> 4 ferricytochrome C [mitochondria] + 1.96 H2O [mitochondria] + 0.02 O2- [mitochondria] + 4 H+ [inner mitochondria]
   Genes: COX6A1 and COX7A2 and COX6B1 and COX7C and COX4I2 and COX4I1 and COX7B and COX5B and COX6A2 and COX6B2 and COX7A1 and COX6C and COX7B2 and COX8A and COX5A and COX8C and MT-CO2 and MT-CO1 and MT-CO3